Arachidonic acid metabolism in Homo sapiens
Subsystem of blankName (saracardoso/Metabolic_Models), a genome-scale metabolic model of Homo sapiens. It holds 118 reactions and 107 genes.

1. MAR00931, EC 1.14.14.1
   arachidonate + H+ + NADPH + O2 -> 7-HETE + H2O + NADP+  (cytosol)
   Genes: CYP3A43 or CYP2D6 or CYP3A5 or CYP2C18 or CYP2E1 or CYP2J2 or CYP19A1 or CYP1B1 or CYP2C9 or CYP2C8 or CYP1A1 or CYP1A2 or CYP4B1 or CYP2U1 or CYP3A4 or CYP3A7 or CYP2C19 or CYP2S1 or CYP4F11 or CYP4Z1 or CYP4F12 or CYP4X1 or CYP4F8 or CYP2B6 or CYP2F1 or CYP2A13 or CYP2A7 or CYP2A6 or CYP3A7-CYP3A51P

2. MAR00932, EC 1.14.14.1
   arachidonate + H+ + NADPH + O2 -> 8-HETE + H2O + NADP+  (cytosol)
   Genes: CYP3A43 or CYP2D6 or CYP3A5 or CYP2C18 or CYP2E1 or CYP2J2 or CYP19A1 or CYP1B1 or CYP2C9 or CYP2C8 or CYP1A1 or CYP1A2 or CYP4B1 or CYP2U1 or CYP3A4 or CYP3A7 or CYP2C19 or CYP2S1 or CYP4F11 or CYP4Z1 or CYP4F12 or CYP4X1 or CYP4F8 or CYP2B6 or CYP2F1 or CYP2A13 or CYP2A7 or CYP2A6 or CYP3A7-CYP3A51P

3. MAR00933, EC 1.14.14.1
   arachidonate + H+ + NADPH + O2 -> 9-HETE + H2O + NADP+  (cytosol)
   Genes: CYP3A43 or CYP2D6 or CYP3A5 or CYP2C18 or CYP2E1 or CYP2J2 or CYP19A1 or CYP1B1 or CYP2C9 or CYP2C8 or CYP1A1 or CYP1A2 or CYP4B1 or CYP2U1 or CYP3A4 or CYP3A7 or CYP2C19 or CYP2S1 or CYP4F11 or CYP4Z1 or CYP4F12 or CYP4X1 or CYP4F8 or CYP2B6 or CYP2F1 or CYP2A13 or CYP2A7 or CYP2A6 or CYP3A7-CYP3A51P

4. MAR00934, EC 1.14.14.1
   arachidonate + H+ + NADPH + O2 -> 10-HETE + H2O + NADP+  (cytosol)
   Genes: CYP3A43 or CYP2D6 or CYP3A5 or CYP2C18 or CYP2E1 or CYP2J2 or CYP19A1 or CYP1B1 or CYP2C9 or CYP2C8 or CYP1A1 or CYP1A2 or CYP4B1 or CYP2U1 or CYP3A4 or CYP3A7 or CYP2C19 or CYP2S1 or CYP4F11 or CYP4Z1 or CYP4F12 or CYP4X1 or CYP4F8 or CYP2B6 or CYP2F1 or CYP2A13 or CYP2A7 or CYP2A6 or CYP3A7-CYP3A51P Closed in the default model.

5. MAR00935, EC 1.14.14.1
   arachidonate + H+ + NADPH + O2 -> 11-HETE + H2O + NADP+  (cytosol)
   Genes: CYP3A43 or CYP2D6 or CYP3A5 or CYP2C18 or CYP2E1 or CYP2J2 or CYP19A1 or CYP1B1 or CYP2C9 or CYP2C8 or CYP1A1 or CYP1A2 or CYP4B1 or CYP2U1 or CYP3A4 or CYP3A7 or CYP2C19 or CYP2S1 or CYP4F11 or CYP4Z1 or CYP4F12 or CYP4X1 or CYP4F8 or CYP2B6 or CYP2F1 or CYP2A13 or CYP2A7 or CYP2A6 or CYP3A7-CYP3A51P

6. MAR00936, EC 1.14.14.1
   arachidonate + H+ + NADPH + O2 -> 13-HETE + H2O + NADP+  (cytosol)
   Genes: CYP3A43 or CYP2D6 or CYP3A5 or CYP2C18 or CYP2E1 or CYP2J2 or CYP19A1 or CYP1B1 or CYP2C9 or CYP2C8 or CYP1A1 or CYP1A2 or CYP4B1 or CYP2U1 or CYP3A4 or CYP3A7 or CYP2C19 or CYP2S1 or CYP4F11 or CYP4Z1 or CYP4F12 or CYP4X1 or CYP4F8 or CYP2B6 or CYP2F1 or CYP2A13 or CYP2A7 or CYP2A6 or CYP3A7-CYP3A51P

7. MAR00937, EC 1.14.14.1
   arachidonate + H+ + NADPH + O2 -> 16(R)-HETE + H2O + NADP+  (cytosol)
   Genes: CYP3A43 or CYP2D6 or CYP3A5 or CYP2C18 or CYP2E1 or CYP2J2 or CYP19A1 or CYP1B1 or CYP2C9 or CYP2C8 or CYP1A1 or CYP1A2 or CYP4B1 or CYP2U1 or CYP3A4 or CYP3A7 or CYP2C19 or CYP2S1 or CYP4F11 or CYP4Z1 or CYP4F12 or CYP4X1 or CYP4F8 or CYP2B6 or CYP2F1 or CYP2A13 or CYP2A7 or CYP2A6

8. MAR00938, EC 1.14.14.1
   arachidonate + H+ + NADPH + O2 -> 17-HETE + H2O + NADP+  (cytosol)
   Genes: CYP3A43 or CYP2D6 or CYP3A5 or CYP2C18 or CYP2E1 or CYP2J2 or CYP19A1 or CYP1B1 or CYP2C9 or CYP2C8 or CYP1A1 or CYP1A2 or CYP4B1 or CYP2U1 or CYP3A4 or CYP3A7 or CYP2C19 or CYP2S1 or CYP4F11 or CYP4Z1 or CYP4F12 or CYP4X1 or CYP4F8 or CYP2B6 or CYP2F1 or CYP2A13 or CYP2A7 or CYP2A6 or CYP3A7-CYP3A51P

9. MAR00939, EC 1.14.14.1
   arachidonate + H+ + NADPH + O2 -> 18-HETE + H2O + NADP+  (cytosol)
   Genes: CYP3A43 or CYP2D6 or CYP3A5 or CYP2C18 or CYP2E1 or CYP2J2 or CYP19A1 or CYP1B1 or CYP2C9 or CYP2C8 or CYP1A1 or CYP1A2 or CYP4B1 or CYP2U1 or CYP3A4 or CYP3A7 or CYP2C19 or CYP2S1 or CYP4F11 or CYP4Z1 or CYP4F12 or CYP4X1 or CYP4F8 or CYP2B6 or CYP2F1 or CYP2A13 or CYP2A7 or CYP2A6 or CYP3A7-CYP3A51P

10. MAR00940, EC 1.14.14.1
   arachidonate + H+ + NADPH + O2 -> 19(S)-HETE + H2O + NADP+  (cytosol)
   Genes: CYP3A43 or CYP2D6 or CYP3A5 or CYP2C18 or CYP2E1 or CYP2J2 or CYP19A1 or CYP1B1 or CYP2C9 or CYP2C8 or CYP1A1 or CYP1A2 or CYP4B1 or CYP2U1 or CYP3A4 or CYP3A7 or CYP2C19 or CYP2S1 or CYP4F11 or CYP4Z1 or CYP4F12 or CYP4X1 or CYP4F8 or CYP2B6 or CYP2F1 or CYP2A13 or CYP2A7 or CYP2A6

11. MAR00941, EC 1.14.15.3
   arachidonate + H+ + NADPH + O2 -> 20-hydroxy-arachidonate + H2O + NADP+  (cytosol)
   Genes: CYP4A22 or CYP4A11 Closed in the default model.

12. MAR00942, EC 1.14.14.1
   arachidonate + H+ + NADPH + O2 -> 5,6-EET + H2O + NADP+  (cytosol)
   Genes: CYP3A43 or CYP2D6 or CYP3A5 or CYP2C18 or CYP2E1 or CYP2J2 or CYP19A1 or CYP1B1 or CYP2C9 or CYP2C8 or CYP1A1 or CYP1A2 or CYP4B1 or CYP2U1 or CYP3A4 or CYP3A7 or CYP2C19 or CYP2S1 or CYP4F11 or CYP4Z1 or CYP4F12 or CYP4X1 or CYP4F8 or CYP2B6 or CYP2F1 or CYP2A13 or CYP2A7 or CYP2A6 Closed in the default model.

13. MAR00945, EC 3.3.2.9, 3.3.2.10
   5,6-EET + H2O -> 5,6-DHET  (cytosol)
   Genes: EPHX2 or EPHX1

14. MAR00943, EC 1.14.14.1
   arachidonate + FADH2 + O2 -> 5,6-EET + FAD + H2O  (cytosol)
   Genes: CYP3A43 or CYP2D6 or CYP3A5 or CYP2C18 or CYP2E1 or CYP2J2 or CYP19A1 or CYP1B1 or CYP2C9 or CYP2C8 or CYP1A1 or CYP1A2 or CYP4B1 or CYP2U1 or CYP3A4 or CYP3A7 or CYP2C19 or CYP2S1 or CYP4F11 or CYP4Z1 or CYP4F12 or CYP4X1 or CYP4F8 or CYP2B6 or CYP2F1 or CYP2A13 or CYP2A7 or CYP2A6 or CYP3A7-CYP3A51P
   Evidence: PMID 8651708 Closed in the default model.

15. MAR00944, EC 1.14.14.1
   arachidonate + FADH2 + O2 -> 5,6-EET + FAD + H2O  (endoplasmic reticulum)
   Genes: CYP3A43 or CYP2D6 or CYP3A5 or CYP2C18 or CYP2E1 or CYP2J2 or CYP19A1 or CYP1B1 or CYP2C9 or CYP2C8 or CYP1A1 or CYP1A2 or CYP4B1 or CYP2U1 or CYP3A4 or CYP3A7 or CYP2C19 or CYP2S1 or CYP4F11 or CYP4Z1 or CYP4F12 or CYP4X1 or CYP4F8 or CYP2B6 or CYP2F1 or CYP2A13 or CYP2A7 or CYP2A6 or CYP3A7-CYP3A51P
   Evidence: PMID 8651708

16. MAR00946, EC 1.14.14.1
   arachidonate + H+ + NADPH + O2 -> 8,9-EET + H2O + NADP+  (cytosol)
   Genes: CYP3A43 or CYP2D6 or CYP3A5 or CYP2C18 or CYP2E1 or CYP2J2 or CYP19A1 or CYP1B1 or CYP2C9 or CYP2C8 or CYP1A1 or CYP1A2 or CYP4B1 or CYP2U1 or CYP3A4 or CYP3A7 or CYP2C19 or CYP2S1 or CYP4F11 or CYP4Z1 or CYP4F12 or CYP4X1 or CYP4F8 or CYP2B6 or CYP2F1 or CYP2A13 or CYP2A7 or CYP2A6 Closed in the default model.

17. MAR00949, EC 3.3.2.9, 3.3.2.10
   8,9-EET + H2O -> 8,9-DHET  (cytosol)
   Genes: EPHX2 or EPHX1

18. MAR00947, EC 1.14.14.1
   arachidonate + FADH2 + O2 -> 8,9-EET + FAD + H2O  (cytosol)
   Genes: CYP3A43 or CYP2D6 or CYP3A5 or CYP2C18 or CYP2E1 or CYP2J2 or CYP19A1 or CYP1B1 or CYP2C9 or CYP2C8 or CYP1A1 or CYP1A2 or CYP4B1 or CYP2U1 or CYP3A4 or CYP3A7 or CYP2C19 or CYP2S1 or CYP4F11 or CYP4Z1 or CYP4F12 or CYP4X1 or CYP4F8 or CYP2B6 or CYP2F1 or CYP2A13 or CYP2A7 or CYP2A6 or CYP3A7-CYP3A51P
   Evidence: PMID 8651708 Closed in the default model.

19. MAR00948, EC 1.14.14.1
   arachidonate + FADH2 + O2 -> 8,9-EET + FAD + H2O  (endoplasmic reticulum)
   Genes: CYP3A43 or CYP2D6 or CYP3A5 or CYP2C18 or CYP2E1 or CYP2J2 or CYP19A1 or CYP1B1 or CYP2C9 or CYP2C8 or CYP1A1 or CYP1A2 or CYP4B1 or CYP2U1 or CYP3A4 or CYP3A7 or CYP2C19 or CYP2S1 or CYP4F11 or CYP4Z1 or CYP4F12 or CYP4X1 or CYP4F8 or CYP2B6 or CYP2F1 or CYP2A13 or CYP2A7 or CYP2A6 or CYP3A7-CYP3A51P
   Evidence: PMID 8651708

20. MAR00950, EC 1.14.14.1
   arachidonate + H+ + NADPH + O2 -> 11,12-EET + H2O + NADP+  (cytosol)
   Genes: CYP3A43 or CYP2D6 or CYP3A5 or CYP2C18 or CYP2E1 or CYP2J2 or CYP19A1 or CYP1B1 or CYP2C9 or CYP2C8 or CYP1A1 or CYP1A2 or CYP4B1 or CYP2U1 or CYP3A4 or CYP3A7 or CYP2C19 or CYP2S1 or CYP4F11 or CYP4Z1 or CYP4F12 or CYP4X1 or CYP4F8 or CYP2B6 or CYP2F1 or CYP2A13 or CYP2A7 or CYP2A6 Closed in the default model.

21. MAR00953, EC 3.3.2.9, 3.3.2.10
   11,12-EET + H2O -> 11,12-DHET  (cytosol)
   Genes: EPHX2 or EPHX1

22. MAR01065, EC 1.1.1.35, 1.3.3.6, 2.3.1.154, 2.3.1.16, 3.1.2.2, 4.2.1.17, 5.1.99.4, 6.2.1.-
   11,12-EET + ATP + CoA + 2 H2O + NAD+ + O2 -> 9,10-epoxy-(6Z,12Z)-octadecadienoic acid + acetyl-CoA + AMP + H2O2 + NADH + PPi  (cytosol)
   Genes: ACAA1 or HSD17B10 or HADHA or ACOX3 or ACOT7 or ACOT8 or ACOT2 or ECHS1 or SLC27A1 or HSD17B4 or BAAT or HADHB or HADH or SLC27A2 or SLC27A3 or AASDH or ACOX1 or ACSF2 or SLC27A4 or ACAA2 or ACSF3 or ACOT4 or ACOT1 or AMACR

23. MAR01066, EC 1.1.1.35, 1.3.3.6, 2.3.1.154, 2.3.1.16, 3.1.2.2, 4.2.1.17, 5.1.99.4, 6.2.1.-
   9,10-epoxy-(6Z,12Z)-octadecadienoic acid + ATP + CoA + 2 H2O + NAD+ + O2 -> 7,8-epoxy-(4Z,10Z)-hexadecadienoic acid + acetyl-CoA + AMP + 2 H+ + H2O2 + NADH + PPi  (cytosol)
   Genes: ACAA1 or HSD17B10 or HADHA or ACOX3 or ACOT7 or ACOT8 or ACOT2 or ECHS1 or SLC27A1 or HSD17B4 or BAAT or HADHB or HADH or SLC27A2 or SLC27A3 or AASDH or ACOX1 or ACSF2 or SLC27A4 or ACAA2 or ACSF3 or ACOT4 or ACOT1 or AMACR

24. MAR01067, EC 1.1.1.35, 1.3.3.6, 2.3.1.154, 2.3.1.16, 3.1.2.2, 4.2.1.17, 5.1.99.4, 6.2.1.-
   7,8-epoxy-(4Z,10Z)-hexadecadienoic acid + ATP + CoA + 2 H2O + NAD+ + O2 -> 5,6-epoxy-(8Z)-tetradecenoic acid + acetyl-CoA + AMP + H2O2 + NADH + PPi  (cytosol)
   Genes: ACAA1 or HSD17B10 or HADHA or ACOX3 or ACOT7 or ACOT8 or ACOT2 or ECHS1 or SLC27A1 or HSD17B4 or BAAT or HADHB or HADH or SLC27A2 or SLC27A3 or AASDH or ACOX1 or ACSF2 or SLC27A4 or ACAA2 or ACSF3 or ACOT4 or ACOT1 or AMACR

25. MAR00951, EC 1.14.14.1
   arachidonate + FADH2 + O2 -> 11,12-EET + FAD + H2O  (cytosol)
   Genes: CYP3A43 or CYP2D6 or CYP3A5 or CYP2C18 or CYP2E1 or CYP2J2 or CYP19A1 or CYP1B1 or CYP2C9 or CYP2C8 or CYP1A1 or CYP1A2 or CYP4B1 or CYP2U1 or CYP3A4 or CYP3A7 or CYP2C19 or CYP2S1 or CYP4F11 or CYP4Z1 or CYP4F12 or CYP4X1 or CYP4F8 or CYP2B6 or CYP2F1 or CYP2A13 or CYP2A7 or CYP2A6 or CYP3A7-CYP3A51P
   Evidence: PMID 8651708 Closed in the default model.

26. MAR00954, EC 1.14.14.1
   arachidonate + H+ + NADPH + O2 -> 14,15-EET + H2O + NADP+  (cytosol)
   Genes: CYP3A43 or CYP2D6 or CYP3A5 or CYP2C18 or CYP2E1 or CYP2J2 or CYP19A1 or CYP1B1 or CYP2C9 or CYP2C8 or CYP1A1 or CYP1A2 or CYP4B1 or CYP2U1 or CYP3A4 or CYP3A7 or CYP2C19 or CYP2S1 or CYP4F11 or CYP4Z1 or CYP4F12 or CYP4X1 or CYP4F8 or CYP2B6 or CYP2F1 or CYP2A13 or CYP2A7 or CYP2A6 Closed in the default model.

27. MAR00957, EC 3.3.2.9, 3.3.2.10
   14,15-EET + H2O -> 14,15-DHET  (cytosol)
   Genes: EPHX2 or EPHX1

28. MAR01068, EC 1.1.1.35, 1.3.3.6, 2.3.1.154, 2.3.1.16, 3.1.2.2, 4.2.1.17, 5.1.99.4, 6.2.1.-
   14,15-EET + ATP + CoA + 2 H2O + NAD+ + O2 -> 12,13-epoxy-(6Z,9Z)-octadecadienoic acid + acetyl-CoA + AMP + H2O2 + NADH + PPi  (cytosol)
   Genes: ACAA1 or HSD17B10 or HADHA or ACOX3 or ACOT7 or ACOT8 or ACOT2 or ECHS1 or SLC27A1 or HSD17B4 or BAAT or HADHB or HADH or SLC27A2 or SLC27A3 or AASDH or ACOX1 or ACSF2 or SLC27A4 or ACAA2 or ACSF3 or ACOT4 or ACOT1 or AMACR

29. MAR01069, EC 1.1.1.35, 1.3.3.6, 2.3.1.154, 2.3.1.16, 3.1.2.2, 4.2.1.17, 5.1.99.4, 6.2.1.-
   12,13-epoxy-(6Z,9Z)-octadecadienoic acid + ATP + CoA + 2 H2O + NAD+ + O2 -> 10,11-epoxy-(4Z,7Z)-hexadecadienoic acid + acetyl-CoA + AMP + 2 H+ + H2O2 + NADH + PPi  (cytosol)
   Genes: ACAA1 or HSD17B10 or HADHA or ACOX3 or ACOT7 or ACOT8 or ACOT2 or ECHS1 or SLC27A1 or HSD17B4 or BAAT or HADHB or HADH or SLC27A2 or SLC27A3 or AASDH or ACOX1 or ACSF2 or SLC27A4 or ACAA2 or ACSF3 or ACOT4 or ACOT1 or AMACR

30. MAR01070, EC 1.1.1.35, 1.3.3.6, 2.3.1.154, 2.3.1.16, 3.1.2.2, 4.2.1.17, 5.1.99.4, 6.2.1.-
   10,11-epoxy-(4Z,7Z)-hexadecadienoic acid + ATP + CoA + H+ + 2 H2O + NAD+ + O2 -> 8,9-epoxy-(5Z)-tetradecenoic acid + acetyl-CoA + AMP + H2O2 + NADH + PPi  (cytosol)
   Genes: ACAA1 or HSD17B10 or HADHA or ACOX3 or ACOT7 or ACOT8 or ACOT2 or ECHS1 or SLC27A1 or HSD17B4 or BAAT or HADHB or HADH or SLC27A2 or SLC27A3 or AASDH or ACOX1 or ACSF2 or SLC27A4 or ACAA2 or ACSF3 or ACOT4 or ACOT1 or AMACR

31. MAR00955, EC 1.14.14.1
   arachidonate + FADH2 + O2 -> 14,15-EET + FAD + H2O  (cytosol)
   Genes: CYP3A43 or CYP2D6 or CYP3A5 or CYP2C18 or CYP2E1 or CYP2J2 or CYP19A1 or CYP1B1 or CYP2C9 or CYP2C8 or CYP1A1 or CYP1A2 or CYP4B1 or CYP2U1 or CYP3A4 or CYP3A7 or CYP2C19 or CYP2S1 or CYP4F11 or CYP4Z1 or CYP4F12 or CYP4X1 or CYP4F8 or CYP2B6 or CYP2F1 or CYP2A13 or CYP2A7 or CYP2A6 or CYP3A7-CYP3A51P
   Evidence: PMID 8651708 Closed in the default model.

32. MAR00956, EC 1.14.14.1
   arachidonate + FADH2 + O2 -> 14,15-EET + FAD + H2O  (endoplasmic reticulum)
   Genes: CYP3A43 or CYP2D6 or CYP3A5 or CYP2C18 or CYP2E1 or CYP2J2 or CYP19A1 or CYP1B1 or CYP2C9 or CYP2C8 or CYP1A1 or CYP1A2 or CYP4B1 or CYP2U1 or CYP3A4 or CYP3A7 or CYP2C19 or CYP2S1 or CYP4F11 or CYP4Z1 or CYP4F12 or CYP4X1 or CYP4F8 or CYP2B6 or CYP2F1 or CYP2A13 or CYP2A7 or CYP2A6 or CYP3A7-CYP3A51P
   Evidence: PMID 8651708

33. MAR00958, EC 1.13.11.34
   arachidonate + O2 -> 5(S)-HPETE  (cytosol)
   Genes: ALOX5
   Evidence: PMID 3118366, 3164719, 3006030 Closed in the default model.

34. MAR00959, EC 1.13.11.34
   5(S)-HPETE -> H2O + leukotriene A4  (cytosol)
   Genes: ALOX5
   Evidence: PMID 3164719, 3118366, 3006030 Closed in the default model.

35. MAR00960, EC 1.11.1.9
   5(S)-HPETE + 2 GSH -> 5(S)-HETE + GSSG + H2O  (cytosol)
   Genes: GPX7 or PRDX6 or GPX8 or GPX4 or GPX2 or GPX6 or GPX3 or GPX5 or GPX1 Closed in the default model.

36. MAR00961, EC 1.13.11.31
   5(S)-HETE + 2 H+ + O2 -> H2O + leukotriene B4  (cytosol)
   Genes: ALOX12
   Evidence: PMID 1326548, 7929234

37. Carbonyl Reductase (NADPH) (MAR03886), EC 1.1.1.184
   leukotriene B4 + NADP+ -> 5-oxo-12-HETE + H+ + NADPH  (cytosol)
   Genes: CBR1 or CBR3
   Evidence: PMID 1326548, 7929234 Closed in the default model.

38. MAR00979
   5-oxo-12-HETE <-> 5-oxo-6-trans-LTB4  (cytosol)
   Evidence: PMID 1326548, 7929234

39. Leukotriene-B4 20-Monooxygenase (MAR03909), EC 1.14.13.30
   H+ + leukotriene B4 + NADPH + O2 -> 5,12,20-TriHETE + H2O + NADP+  (cytosol)
   Evidence: PMID 10224163, 2377602, 9837935

40. MAR00969, EC 1.14.13.30
   5(S)-HETE + H+ + NADPH + O2 -> 20-hydroxy-5S-HETE + H2O + NADP+  (cytosol)
   Genes: CYP4F11 or CYP4F22 or CYP4F2 or CYP4F8 or CYP4F3
   Evidence: PMID 7929234, 1326548

41. MAR00971, EC 1.13.11.34
   5(S)-HETE + 2 H+ + O2 -> 5,15-DiHETE + H2O  (cytosol)
   Genes: ALOX5
   Evidence: PMID 1326548, 7929234

42. MAR00973, EC 1.1.1.184
   5(S)-HETE + NADP+ <-> 5-oxo-ETE + H+ + NADPH  (cytosol)
   Genes: DHRS4 or CBR1 or CBR3
   Evidence: PMID 1326548, 7929234

43. MAR00976, EC 1.13.11.31
   5-oxo-ETE + 2 H+ + O2 -> 5-oxo-12-HETE + H2O  (cytosol)
   Genes: ALOX12
   Evidence: PMID 7929234, 1326548

44. Arachidonate 12-Lipoxygenase (MAR03932), EC 1.13.11.31
   2 5-oxo-ETE + O2 -> 2 5-oxo-12-HETE  (cytosol)
   Genes: ALOX12
   Evidence: PMID 1326548, 7929234 Closed in the default model.

45. MAR00963, EC 1.11.1.9
   5(S)-HPETE + 2 GSH -> 5(S)-HETE + GSSG + H2O  (mitochondria)
   Genes: GPX7 or PRDX6 or GPX8 or GPX4 or GPX2 or GPX6 or GPX3 or GPX5 or GPX1

46. MAR00964, EC 1.13.11.31
   5(S)-HETE + 2 H+ + O2 -> H2O + leukotriene B4  (mitochondria)
   Genes: ALOX12
   Evidence: PMID 1326548, 7929234

47. Carbonyl Reductase (NADPH) (MAR03887), EC 1.1.1.184
   leukotriene B4 + NADP+ -> H+ + NADPH + 5-oxo-12-HETE  (mitochondria)
   Genes: DHRS4
   Evidence: PMID 1326548, 7929234 Closed in the default model.

48. Carbonyl Reductase (NADPH) (MAR03894), EC 1.1.1.184
   5(S)-HETE + NADP+ -> H+ + NADPH + 5-oxo-ETE  (mitochondria)
   Genes: DHRS4
   Evidence: PMID 1326548, 7929234 Closed in the default model.

49. Arachidonate 12-Lipoxygenase (MAR03934), EC 1.13.11.31
   O2 + 2 5-oxo-ETE -> 2 5-oxo-12-HETE  (mitochondria)
   Evidence: PMID 1326548, 7929234 Closed in the default model.

50. MAR00967, EC 1.13.11.31
   5(S)-HETE + 2 H+ + O2 -> H2O + leukotriene B4  (endoplasmic reticulum)
   Genes: ALOX12
   Evidence: PMID 1326548, 7929234 Closed in the default model.

51. MAR00980, EC 1.1.1.184
   5,12-DiHETE + NADP+ -> 5-oxo-12-HETE + H+ + NADPH  (cytosol)
   Genes: DHRS4 or CBR1 or CBR3
   Evidence: PMID 7929234, 1326548 Closed in the default model.

52. MAR00981, EC 1.14.13.30
   5,12-DiHETE + H+ + NADPH + O2 -> 5,12,20-TriHETE + H2O + NADP+  (cytosol)
   Genes: CYP4F11 or CYP4F22 or CYP4F2 or CYP4F8 or CYP4F3
   Evidence: PMID 9837935, 2377602, 10224163 Closed in the default model.

53. MAR00983, EC 1.13.11.33
   arachidonate + O2 -> 15(S)-HPETE  (cytosol)
   Genes: ALOX15 or ALOX15B Closed in the default model.

54. MAR00991, EC 1.14.14.1
   15(S)-HPETE <-> 15H-11,12-EETA  (cytosol)
   Genes: CYP3A43 or CYP2D6 or CYP3A5 or CYP2C18 or CYP2E1 or CYP2J2 or CYP19A1 or CYP1B1 or CYP2C9 or CYP2C8 or CYP1A1 or CYP1A2 or CYP4B1 or CYP2U1 or CYP3A4 or CYP3A7 or CYP2C19 or CYP2S1 or CYP4F11 or CYP4Z1 or CYP4F12 or CYP4X1 or CYP4F8 or CYP2B6 or CYP2F1 or CYP2A13 or CYP2A7 or CYP2A6

55. MAR00992, EC 1.14.14.1
   11,12,15-THETA <-> 15H-11,12-EETA + H2O  (cytosol)
   Genes: CYP3A43 or CYP2D6 or CYP3A5 or CYP2C18 or CYP2E1 or CYP2J2 or CYP19A1 or CYP1B1 or CYP2C9 or CYP2C8 or CYP1A1 or CYP1A2 or CYP4B1 or CYP2U1 or CYP3A4 or CYP3A7 or CYP2C19 or CYP2S1 or CYP4F11 or CYP4Z1 or CYP4F12 or CYP4X1 or CYP4F8 or CYP2B6 or CYP2F1 or CYP2A13 or CYP2A7 or CYP2A6

56. MAR00993, EC 1.14.14.1
   11h-14,15-EETA <-> 15(S)-HPETE  (cytosol)
   Genes: CYP3A43 or CYP2D6 or CYP3A5 or CYP2C18 or CYP2E1 or CYP2J2 or CYP19A1 or CYP1B1 or CYP2C9 or CYP2C8 or CYP1A1 or CYP1A2 or CYP4B1 or CYP2U1 or CYP3A4 or CYP3A7 or CYP2C19 or CYP2S1 or CYP4F11 or CYP4Z1 or CYP4F12 or CYP4X1 or CYP4F8 or CYP2B6 or CYP2F1 or CYP2A13 or CYP2A7 or CYP2A6

57. MAR01015, EC 1.13.11.34
   15(S)-HPETE + O2 -> 5,6-epoxytetraene + H2O2  (cytosol)
   Genes: ALOX5
   Evidence: PMID 9870464, 11323741 Closed in the default model.

58. MAR01020, EC 3.3.2.9, 3.3.2.10
   5,6-epoxytetraene + H2O <-> lipoxin B4  (cytosol)
   Genes: EPHX2 or EPHX1
   Evidence: PMID 11323741, 9870464

59. MAR01025, EC 3.3.2.9, 3.3.2.10
   5,6-epoxytetraene + H2O -> lipoxin A4  (cytosol)
   Genes: EPHX2 or EPHX1
   Evidence: PMID 9870464, 11323741 Closed in the default model.

60. MAR00985, EC 1.13.11.33
   arachidonate + O2 -> 15(S)-HPETE  (nucleus)
   Genes: ALOX15 or ALOX15B

61. MAR01016, EC 1.13.11.34
   15(S)-HPETE + O2 -> 5,6-epoxytetraene + H2O2  (nucleus)
   Genes: ALOX5
   Evidence: PMID 9870464, 11323741

62. MAR01021, EC 3.3.2.9, 3.3.2.10
   5,6-epoxytetraene + H2O -> lipoxin B4  (nucleus)
   Genes: EPHX2 or EPHX1
   Evidence: PMID 11323741, 9870464 Closed in the default model.

63. MAR01026, EC 3.3.2.9, 3.3.2.10
   5,6-epoxytetraene + H2O <-> lipoxin A4  (nucleus)
   Genes: EPHX2 or EPHX1
   Evidence: PMID 9870464, 11323741

64. MAR00986, EC 1.13.11.33
   arachidonate + O2 -> 15(S)-HPETE  (endoplasmic reticulum)
   Genes: ALOX15 or ALOX15B

65. MAR01017, EC 1.13.11.34
   15(S)-HPETE + O2 -> 5,6-epoxytetraene + H2O2  (endoplasmic reticulum)
   Genes: ALOX5
   Evidence: PMID 9870464, 11323741

66. MAR01022, EC 3.3.2.9, 3.3.2.10
   5,6-epoxytetraene + H2O <-> lipoxin B4  (endoplasmic reticulum)
   Genes: EPHX2 or EPHX1
   Evidence: PMID 11323741, 9870464

67. MAR01027, EC 3.3.2.9, 3.3.2.10
   5,6-epoxytetraene + H2O <-> lipoxin A4  (endoplasmic reticulum)
   Genes: EPHX2 or EPHX1
   Evidence: PMID 9870464, 11323741

68. MAR00994, EC 1.14.14.1
   11,14,15-THETA <-> 11h-14,15-EETA + H2O  (cytosol)
   Genes: CYP3A43 or CYP2D6 or CYP3A5 or CYP2C18 or CYP2E1 or CYP2J2 or CYP19A1 or CYP1B1 or CYP2C9 or CYP2C8 or CYP1A1 or CYP1A2 or CYP4B1 or CYP2U1 or CYP3A4 or CYP3A7 or CYP2C19 or CYP2S1 or CYP4F11 or CYP4Z1 or CYP4F12 or CYP4X1 or CYP4F8 or CYP2B6 or CYP2F1 or CYP2A13 or CYP2A7 or CYP2A6

69. MAR00995, EC 1.14.99.1
   arachidonate + H+ + NADPH + O2 -> 15(R)-HETE + H2O + NADP+  (cytosol)
   Genes: PTGS2 or PTGS1

70. MAR00998, EC 1.13.11.34
   15(R)-HETE + O2 -> (5S,6S)-epoxy-(15R)-hydroxy-ETE + H2O  (cytosol)
   Genes: ALOX5
   Evidence: PMID 11323741, 11323741, 9870464

71. MAR01002, EC 3.3.2.9, 3.3.2.10
   (5S,6S)-epoxy-(15R)-hydroxy-ETE + H2O <-> 15-epi-lipoxin A4  (cytosol)
   Genes: EPHX2 or EPHX1
   Evidence: PMID 11323741, 9870464, 11323741

72. MAR01006, EC 3.3.2.9, 3.3.2.10
   (5S,6S)-epoxy-(15R)-hydroxy-ETE + H2O <-> 15-epi-lipoxin B4  (cytosol)
   Genes: EPHX2 or EPHX1
   Evidence: PMID 11323741, 11323741, 9870464

73. MAR00997, EC 1.14.99.1
   arachidonate + H+ + NADPH + O2 -> 15(R)-HETE + H2O + NADP+  (endoplasmic reticulum)
   Genes: PTGS2 or PTGS1

74. MAR01000, EC 1.13.11.34
   15(R)-HETE + O2 -> (5S,6S)-epoxy-(15R)-hydroxy-ETE + H2O  (endoplasmic reticulum)
   Genes: ALOX5
   Evidence: PMID 11323741, 11323741, 9870464

75. MAR01004, EC 3.3.2.9, 3.3.2.10
   (5S,6S)-epoxy-(15R)-hydroxy-ETE + H2O <-> 15-epi-lipoxin A4  (endoplasmic reticulum)
   Genes: EPHX2 or EPHX1
   Evidence: PMID 11323741, 9870464, 11323741

76. MAR01008, EC 3.3.2.9, 3.3.2.10
   (5S,6S)-epoxy-(15R)-hydroxy-ETE + H2O <-> 15-epi-lipoxin B4  (endoplasmic reticulum)
   Genes: EPHX2 or EPHX1
   Evidence: PMID 11323741, 11323741, 9870464

77. MAR01010, EC 1.13.11.31
   14,15-DiHETE -> 15(S)-HPETE  (cytosol)
   Genes: ALOX12
   Evidence: PMID 10224163 Closed in the default model.

78. MAR01011, EC 1.13.11.31
   14,15-DiHETE -> 15(S)-HPETE  (nucleus)
   Genes: ALOX12
   Evidence: PMID 10224163 Closed in the default model.

79. MAR01013, EC 1.13.11.34
   14,15-DiHETE + 2 H+ + O2 -> H2O + lipoxin B4  (cytosol)
   Genes: ALOX5
   Evidence: PMID 9870464, 11323741

80. MAR01014, EC 1.13.11.34
   14,15-DiHETE + 2 H+ + O2 -> H2O + lipoxin B4  (nucleus)
   Genes: ALOX5
   Evidence: PMID 9870464, 11323741 Closed in the default model.

81. MAR01029, EC 1.13.11.31
   arachidonate + O2 -> 12(S)-HPETE  (cytosol)
   Genes: ALOX12 Closed in the default model.

82. MAR01037, EC 1.13.11.31
   12(S)-HPETE + 2 GSH -> 12(S)-HETE + GSSG + H2O  (cytosol)
   Genes: ALOX12

83. MAR01040
   12(S)-HETE + NADP+ -> 12-oxoETE + H+ + NADPH  (cytosol)

84. MAR01071, EC 1.14.13.30
   12(S)-HETE + H+ + NADPH + O2 -> 12,20-diHETE + H2O + NADP+  (cytosol)
   Genes: CYP4F11 or CYP4F22 or CYP4F2 or CYP4F8 or CYP4F3
   Evidence: PMID 3040745

85. MAR01073, EC 1.13.11.31
   12(S)-HETE + 2 H+ + O2 -> 11,12-dihydroxy-(5E,7E,9E,14Z)-eicosatetraenoate + H2O  (cytosol)
   Genes: ALOX12

86. MAR01074, EC 1.3.1.-
   12(S)-HETE + H+ + NADH <-> 12-hetre + NAD+  (cytosol)
   Genes: PTGR1 or HSD17B12 or TECRL

87. MAR01075, EC 1.13.11.34
   12(S)-HETE + 2 H+ + O2 -> H2O + leukotriene B4  (cytosol)
   Genes: ALOX5
   Evidence: PMID 9837935, 2377602, 10224163 Closed in the default model.

88. MAR01041, EC 5.4.4.-
   12(S)-HPETE <-> hepoxilin B3  (cytosol)

89. MAR01042
   H2O + hepoxilin B3 <-> trioxilin B3  (cytosol)

90. MAR01043, EC 1.11.1.9
   12(S)-HPETE <-> hepoxilin A3  (cytosol)
   Genes: GPX7 or PRDX6 or GPX8 or GPX4 or GPX2 or GPX6 or GPX3 or GPX5 or GPX1
   Evidence: PMID 9837935, 3942774, 2377602, 10224163

91. MAR01050, EC 2.5.1.18
   GSH + hepoxilin A3 <-> hepoxilin A3-c  (cytosol)
   Genes: MGST1 or GSTO2 or GSTP1 or MGST2 or GSTT2 or GSTZ1 or GSTT2B or GSTM1 or GSTM5 or GSTM3 or MGST3 or PTGES or GSTO1 or HPGDS or GSTM4 or GSTA4 or GSTA3 or GSTA5 or GSTK1 or GSTM2 or GSTA1 or GSTA2
   Evidence: PMID 9755286

92. MAR01055, EC 3.3.2.9, 3.3.2.10
   H2O + hepoxilin A3 <-> trioxilin A3  (cytosol)
   Genes: EPHX2 or EPHX1
   Evidence: PMID 3942774

93. MAR01059, EC 1.14.13.30
   H+ + hepoxilin A3 + NADPH + O2 -> 20-OH-hepoxilin A3 + H2O + NADP+  (cytosol)
   Genes: CYP4F11 or CYP4F22 or CYP4F2 or CYP4F8 or CYP4F3
   Evidence: PMID 9837935, 2377602, 10224163

94. MAR01030, EC 1.13.11.31
   arachidonate + O2 -> 12(S)-HPETE  (extracellular)
   Genes: ALOX12 Closed in the default model.

95. MAR01045, EC 1.11.1.9
   12(S)-HPETE <-> hepoxilin A3  (extracellular)
   Genes: GPX7 or PRDX6 or GPX8 or GPX4 or GPX2 or GPX6 or GPX3 or GPX5 or GPX1
   Evidence: PMID 9837935, 3942774, 2377602, 10224163

96. MAR01033, EC 1.13.11.31
   arachidonate + O2 -> 12(S)-HPETE  (endoplasmic reticulum)
   Genes: ALOX12

97. MAR01039, EC 1.13.11.31
   12(S)-HPETE + 2 GSH -> 12(S)-HETE + GSSG + H2O  (endoplasmic reticulum)
   Genes: ALOX12

98. MAR01072, EC 1.14.13.30
   12(S)-HETE + H+ + NADPH + O2 -> 12,20-diHETE + H2O + NADP+  (endoplasmic reticulum)
   Genes: CYP4F11 or CYP4F22 or CYP4F2 or CYP4F8 or CYP4F3
   Evidence: PMID 3040745

99. MAR01077, EC 1.13.11.34
   12(S)-HETE + 2 H+ + O2 -> H2O + leukotriene B4  (endoplasmic reticulum)
   Genes: ALOX5
   Evidence: PMID 9837935, 2377602, 10224163 Closed in the default model.

100. MAR01049, EC 1.11.1.9
   12(S)-HPETE <-> hepoxilin A3  (endoplasmic reticulum)
   Genes: GPX7 or PRDX6 or GPX8 or GPX4 or GPX2 or GPX6 or GPX3 or GPX5 or GPX1
   Evidence: PMID 9837935, 3942774, 2377602, 10224163

101. MAR01057, EC 3.3.2.9, 3.3.2.10
   H2O + hepoxilin A3 <-> trioxilin A3  (endoplasmic reticulum)
   Genes: EPHX2 or EPHX1
   Evidence: PMID 3942774

102. MAR01061, EC 1.14.13.30
   H+ + hepoxilin A3 + NADPH + O2 -> 20-OH-hepoxilin A3 + H2O + NADP+  (endoplasmic reticulum)
   Genes: CYP4F11 or CYP4F22 or CYP4F2 or CYP4F8 or CYP4F3
   Evidence: PMID 9837935, 2377602, 10224163

103. MAR01062, EC 1.13.11.31
   arachidonate + O2 -> 8(S)-HPETE  (cytosol)
   Genes: ALOX12

104. MAR01063, EC 1.13.11.31
   8(S)-HPETE + 2 GSH -> 8(S)-HETE + GSSG + H2O  (cytosol)
   Genes: ALOX12

105. MAR01064, EC 1.13.11.31
   arachidonate + O2 -> (11R)-HPETE  (cytosol)
   Genes: ALOX12

106. MAR03015, EC 3.1.2.2, 3.1.2.22
   arachidonyl-CoA + H2O -> arachidonate + CoA + H+  (peroxisome)
   Genes: ACOT7 or ACOT2 or PPT1 or BAAT or ACOT4 or ACOT1 or ACOT6 or PPT2 or EGFL8
   Evidence: PMID 10092594, 6151837

107. MAR00987, EC 1.13.11.33
   arachidonate + O2 -> 15(S)-HPETE  (peroxisome)
   Genes: ALOX15 or ALOX15B

108. MAR01018, EC 1.13.11.34
   15(S)-HPETE + O2 -> 5,6-epoxytetraene + H2O2  (peroxisome)
   Genes: ALOX5
   Evidence: PMID 9870464, 11323741

109. MAR01023, EC 3.3.2.9, 3.3.2.10
   5,6-epoxytetraene + H2O <-> lipoxin B4  (peroxisome)
   Genes: EPHX2 or EPHX1
   Evidence: PMID 11323741, 9870464

110. MAR01028, EC 3.3.2.9, 3.3.2.10
   5,6-epoxytetraene + H2O <-> lipoxin A4  (peroxisome)
   Genes: EPHX2 or EPHX1
   Evidence: PMID 9870464, 11323741

111. MAR00996, EC 1.14.99.1
   arachidonate + H+ + NADPH + O2 -> 15(R)-HETE + H2O + NADP+  (peroxisome)
   Genes: PTGS2 or PTGS1

112. MAR00999, EC 1.13.11.34
   15(R)-HETE + O2 -> (5S,6S)-epoxy-(15R)-hydroxy-ETE + H2O  (peroxisome)
   Genes: ALOX5
   Evidence: PMID 11323741, 11323741, 9870464

113. MAR01003, EC 3.3.2.9, 3.3.2.10
   (5S,6S)-epoxy-(15R)-hydroxy-ETE + H2O <-> 15-epi-lipoxin A4  (peroxisome)
   Genes: EPHX2 or EPHX1
   Evidence: PMID 11323741, 9870464, 11323741

114. MAR01007, EC 3.3.2.9, 3.3.2.10
   (5S,6S)-epoxy-(15R)-hydroxy-ETE + H2O <-> 15-epi-lipoxin B4  (peroxisome)
   Genes: EPHX2 or EPHX1
   Evidence: PMID 11323741, 11323741, 9870464

115. MAR01034, EC 1.13.11.31
   arachidonate + O2 -> 12(S)-HPETE  (peroxisome)
   Genes: ALOX12

116. MAR01048, EC 1.11.1.9
   12(S)-HPETE <-> hepoxilin A3  (peroxisome)
   Genes: GPX7 or PRDX6 or GPX8 or GPX4 or GPX2 or GPX6 or GPX3 or GPX5 or GPX1
   Evidence: PMID 9837935, 3942774, 2377602, 10224163

117. MAR01054, EC 2.5.1.18
   GSH + hepoxilin A3 <-> hepoxilin A3-c  (peroxisome)
   Genes: MGST1 or GSTO2 or GSTP1 or MGST2 or GSTT2 or GSTZ1 or GSTT2B or GSTM1 or GSTM5 or GSTM3 or MGST3 or PTGES or GSTO1 or HPGDS or GSTM4 or GSTA4 or GSTA3 or GSTA5 or GSTK1 or GSTM2 or GSTA1 or GSTA2
   Evidence: PMID 9755286

118. MAR01058, EC 3.3.2.9, 3.3.2.10
   H2O + hepoxilin A3 <-> trioxilin A3  (peroxisome)
   Genes: EPHX2 or EPHX1
   Evidence: PMID 3942774